Cardiolipin Biosynthesis CL(8:0/12:0/i-15:0/i-24:0) (SMP0227417)

Organism: Homo sapiens
Category: Metabolite Pathway / Metabolic

Description:
Cardiolipin (CL) is an important component of the inner mitochondrial membrane where it constitutes about 20% of the total lipid composition. It is essential for the optimal function of numerous enzymes that are involved in mitochondrial energy metabolism (Wikipedia). Cardiolipin biosynthesis occurs mainly in the mitochondria, but there also exists an alternative synthesis route for CDP-diacylglycerol that takes place in the endoplasmic reticulum. This second route may supplement this pathway. All membrane-localized enzymes are coloured dark green in the image. First, dihydroxyacetone phosphate (or glycerone phosphate) from glycolysis is used by the cytosolic enzyme glycerol-3-phosphate dehydrogenase [NAD(+)] to synthesize sn-glycerol 3-phosphate. Second, the mitochondrial outer membrane enzyme glycerol-3-phosphate acyltransferase esterifies an acyl-group to the sn-1 position of sn-glycerol 3-phosphate to form 1-acyl-sn-glycerol 3-phosphate (lysophosphatidic acid or LPA). Third, the enzyme 1-acyl-sn-glycerol-3-phosphate acyltransferase converts LPA into phosphatidic acid (PA or 1,2-diacyl-sn-glycerol 3-phosphate) by esterifying an acyl-group to the sn-2 position of the glycerol backbone. PA is then transferred to the inner mitochondrial membrane to continue cardiolipin synthesis. Fourth, magnesium-dependent phosphatidate cytidylyltransferase catalyzes the conversion of PA into CDP-diacylglycerol. Fifth, CDP-diacylglycerol--glycerol-3-phosphate 3-phosphatidyltransferase synthesizes phosphatidylglycerophosphate (PGP). Sixth, phosphatidylglycerophosphatase and protein-tyrosine phosphatase dephosphorylates PGP to form phosphatidylglycerol (PG). Last, cardiolipin synthase catalyzes the synthesis of cardiolipin by transferring a phosphatidyl group from a second CDP-diacylglycerol to PG. It requires a divalent metal cation cofactor.

Proteins:
Glycerol-3-phosphate dehydrogenase [NAD(+)], cytoplasmic (GPD1, P21695); 1-Acyl-sn-glycerol-3-phosphate acyltransferase epsilon (AGPAT5, Q9NUQ2); Phosphatidate cytidylyltransferase 2 (CDS2, O95674); CDP-diacylglycerol--glycerol-3-phosphate 3-phosphatidyltransferase, mitochondrial (PGS1, Q32NB8); Phosphatidylglycerophosphatase and protein-tyrosine phosphatase 1 (PTPMT1, Q8WUK0); Cardiolipin synthase (CRLS1, Q9UJA2); Glycerol-3-phosphate acyltransferase

Genes in the diagram:
GPAM

Metabolites:
CDP-DG(i-15:0/i-24:0); Coenzyme A; Cytidine monophosphate; Cytidine triphosphate; Dihydroxyacetone phosphate; Glycerol 3-phosphate; Hydrogen Ion; Lauroyl-CoA; LysoPA(8:0/0:0); NAD; NADH; Octanoyl-CoA; PA(8:0/12:0); PG(16:0/16:0); Phosphate; Pyrophosphate; Water

Reactions among these elements:
1. Dihydroxyacetone phosphate + NADH => Glycerol 3-phosphate + NAD; enzyme: Glycerol-3-phosphate dehydrogenase [NAD(+)], cytoplasmic (GPD1)
2. Octanoyl-CoA + Glycerol 3-phosphate => Coenzyme A + LysoPA(8:0/0:0); enzyme: Glycerol-3-phosphate acyltransferase (GPAM)
3. LysoPA(8:0/0:0) + Lauroyl-CoA => Coenzyme A + PA(8:0/12:0); enzyme: 1-Acyl-sn-glycerol-3-phosphate acyltransferase epsilon

References:
PMID 16678169, PMID 21173190, PMID 22409430, PMID 18238778, PMID 16460752, PMID 24549054, PMID 7772607, PMID 14702039, PMID 17974005